A KEGG organism pathway
Organism: Campylobacter fetus subsp. testudinum pet-3 (Prokaryotes > Bacteria > Campylobacterota > Campylobacter)
Derived from the reference map by orthology, which does not show that the pathway is active here.

## Reaction sequence 1
1) UMP <=> UDP. ATP + UMP <=> ADP + UDP (R00158, EC 2.7.4.22). Catalysed by uridylate kinase: CR44_06025.
2) UDP <=> UTP. ATP + UDP <=> ADP + UTP (R00156, EC 2.7.4.6). Catalysed by nucleoside-diphosphate kinase: CR44_01210.
3) UTP => CTP. ATP + UTP + Ammonia <=> ADP + Orthophosphate + CTP (R00571, EC 6.3.4.2). Catalysed by CTP synthase: CR44_08625. Alternatively: ATP + UTP + L-Glutamine + H2O <=> ADP + Orthophosphate + CTP + L-Glutamate (R00573, EC 6.3.4.2). Catalysed by CTP synthase: CR44_08625.
4) CTP <=> CDP. ATP + CDP <=> ADP + CTP (R00570, EC 2.7.4.6). Catalysed by nucleoside-diphosphate kinase: CR44_01210.

## Reaction sequence 2
1) ADP => dADP. dADP + Thioredoxin disulfide + H2O <=> Thioredoxin + ADP (R02017, EC 1.17.4.1). Catalysed by ribonucleoside-diphosphate reductase alpha chain: CR44_08935; ribonucleoside-diphosphate reductase beta chain: CR44_00140.
2) dADP => dATP. ATP + dADP <=> ADP + dATP (R01137, EC 2.7.4.6). Catalysed by nucleoside-diphosphate kinase: CR44_01210.
3) New starting compound: GDP => dGDP. dGDP + Thioredoxin disulfide + H2O <=> GDP + Thioredoxin (R02019, EC 1.17.4.1). Catalysed by ribonucleoside-diphosphate reductase alpha chain: CR44_08935; ribonucleoside-diphosphate reductase beta chain: CR44_00140.
4) dGDP => dGTP. ATP + dGDP <=> ADP + dGTP (R01857, EC 2.7.4.6). Catalysed by nucleoside-diphosphate kinase: CR44_01210.
5) New starting compound: CDP => dCDP. dCDP + Thioredoxin disulfide + H2O <=> Thioredoxin + CDP (R02024, EC 1.17.4.1). Catalysed by ribonucleoside-diphosphate reductase alpha chain: CR44_08935; ribonucleoside-diphosphate reductase beta chain: CR44_00140.
6) dCDP <=> dCTP. ATP + dCDP <=> ADP + dCTP (R02326, EC 2.7.4.6). Catalysed by nucleoside-diphosphate kinase: CR44_01210.
7) New starting compound: UDP => dUDP. dUDP + Thioredoxin disulfide + H2O <=> Thioredoxin + UDP (R02018, EC 1.17.4.1). Catalysed by ribonucleoside-diphosphate reductase alpha chain: CR44_08935; ribonucleoside-diphosphate reductase beta chain: CR44_00140.
8) dUDP <=> dUTP. ATP + dUDP <=> ADP + dUTP (R02331, EC 2.7.4.6). Catalysed by nucleoside-diphosphate kinase: CR44_01210.

## Reaction sequence 3
1) L-Glutamine => Carbamoyl phosphate. 2 ATP + L-Glutamine + HCO3- + H2O <=> 2 ADP + Orthophosphate + L-Glutamate + Carbamoyl phosphate (R00575, EC 6.3.5.5). Catalysed by carbamoyl-phosphate synthase large subunit: carB (CR44_01640); carbamoyl-phosphate synthase small subunit: CR44_01925.
2) Carbamoyl phosphate => N-Carbamoyl-L-aspartate. Carbamoyl phosphate + L-Aspartate <=> Orthophosphate + N-Carbamoyl-L-aspartate (R01397, EC 2.1.3.2). Catalysed by aspartate carbamoyltransferase catalytic subunit: CR44_07285.
3) N-Carbamoyl-L-aspartate <=> (S)-Dihydroorotate. (S)-Dihydroorotate + H2O <=> N-Carbamoyl-L-aspartate (R01993, EC 3.5.2.3). Catalysed by dihydroorotase: CR44_07290.
4) (S)-Dihydroorotate <=> Orotate. (S)-Dihydroorotate + Quinone <=> Orotate + Hydroquinone (R01868, EC 1.3.5.2). Catalysed by dihydroorotate dehydrogenase: CR44_03945.
5) Orotate + 5-Phospho-alpha-D-ribose 1-diphosphate <=> Orotidine 5'-phosphate. Orotidine 5'-phosphate + Diphosphate <=> Orotate + 5-Phospho-alpha-D-ribose 1-diphosphate (R01870, EC 2.4.2.10). Catalysed by orotate phosphoribosyltransferase: CR44_08745.
6) Orotidine 5'-phosphate => UMP. Orotidine 5'-phosphate <=> UMP + CO2 (R00965, EC 4.1.1.23). Catalysed by orotidine-5'-phosphate decarboxylase: CR44_06565.

## Reaction sequence 4 (genes listed for only part of it)
1) UDP => dUDP. Reaction R02018 (CR44_08935, CR44_00140), as in step 7 of reaction sequence 2.
2) dUDP <=> dUTP. Reaction R02331 (CR44_01210), as in step 8 of reaction sequence 2.
3) dUTP => dUMP. Reaction R02100. No gene is listed for this step.
4) dUMP => dTMP. 5,10-Methylenetetrahydrofolate + dUMP + NADPH + H+ <=> Tetrahydrofolate + dTMP + NADP+ (R06613, EC 2.1.1.148). Catalysed by thymidylate synthase (FAD): CR44_08835.
5) dTMP => dTDP. ATP + dTMP <=> ADP + dTDP (R02094, EC 2.7.4.9). Catalysed by dTMP kinase: CR44_04520.
6) dTDP <=> dTTP. ATP + dTDP <=> ADP + dTTP (R02093, EC 2.7.4.6). Catalysed by nucleoside-diphosphate kinase: CR44_01210.

## Further reactions
  3-Oxopropanoate => 3-Hydroxypropanoate. 3-Hydroxypropanoate + NADP+ <=> 3-Oxopropanoate + NADPH + H+ (R09289, EC 1.1.1.-). Catalysed by 3-hydroxy acid dehydrogenase / malonic semialdehyde reductase: CR44_04915.
  Uracil => UMP. UMP + Diphosphate <=> Uracil + 5-Phospho-alpha-D-ribose 1-diphosphate (R00966, EC 2.4.2.9). Catalysed by uracil phosphoribosyltransferase: CR44_07690.
  UMP => Uridine. UMP + H2O <=> Uridine + Orthophosphate (R00963, EC 3.1.3.5). Catalysed by 5'/3'-nucleotidase: CR44_01670.
  dUMP => dUDP. ATP + dUMP <=> ADP + dUDP (R02098, EC 2.7.4.9). Catalysed by dTMP kinase: CR44_04520.
  dUMP => Deoxyuridine. dUMP + H2O <=> Deoxyuridine + Orthophosphate (R02102, EC 3.1.3.5). Catalysed by 5'/3'-nucleotidase: CR44_01670.
  dTMP => Thymidine. dTMP + H2O <=> Thymidine + Orthophosphate (R01569, EC 3.1.3.5). Catalysed by 5'/3'-nucleotidase: CR44_01670.
  dTTP => dTMP. dTTP + H2O <=> dTMP + Diphosphate (R11323, EC 3.6.1.-). Catalysed by nucleoside triphosphate pyrophosphatase: CR44_05130.
  UTP => UMP. UTP + H2O <=> UMP + Diphosphate (R00662, EC 3.6.1.-). Catalysed by nucleoside triphosphate pyrophosphatase: CR44_05130.
  UTP => dUTP. UTP + Formate <=> dUTP + CO2 + H2O (R11635, EC 1.1.98.6). Catalysed by ribonucleoside-triphosphate reductase (formate): CR44_00100.
  CTP => CMP. CTP + H2O <=> CMP + Diphosphate (R00515, EC 3.6.1.-). Catalysed by nucleoside triphosphate pyrophosphatase: CR44_05130.
  CMP => Cytidine. CMP + H2O <=> Cytidine + Orthophosphate (R00511, EC 3.1.3.5). Catalysed by 5'/3'-nucleotidase: CR44_01670.
  dCMP => Deoxycytidine. dCMP + H2O <=> Deoxycytidine + Orthophosphate (R01664, EC 3.1.3.5). Catalysed by 5'/3'-nucleotidase: CR44_01670.
  2'-Deoxy-5-hydroxymethylcytidine-5'-diphosphate => 2'-Deoxy-5-hydroxymethylcytidine-5'-triphosphate. 2'-Deoxy-5-hydroxymethylcytidine-5'-diphosphate + ATP <=> 2'-Deoxy-5-hydroxymethylcytidine-5'-triphosphate + ADP (R00139, EC 2.7.4.6). Catalysed by nucleoside-diphosphate kinase: CR44_01210.
  dCTP => dUTP. dCTP + H2O <=> dUTP + Ammonia (R02325, EC 3.5.4.13). Catalysed by dCTP deaminase: CR44_07735.
  CTP => dCTP. CTP + Formate <=> dCTP + CO2 + H2O (R11636, EC 1.1.98.6). Catalysed by ribonucleoside-triphosphate reductase (formate): CR44_00100.
  3'-UMP => Uridine. 3'-UMP + H2O <=> Uridine + Orthophosphate (R01877, EC 3.1.3.6). Catalysed by 5'/3'-nucleotidase: CR44_01670.
  3'-CMP => Cytidine. 3'-CMP + H2O <=> Cytidine + Orthophosphate (R02370, EC 3.1.3.6). Catalysed by 5'/3'-nucleotidase: CR44_01670.

This pathway is Pyrimidine metabolism - Campylobacter fetus subsp. testudinum pet-3.
KEGG pathway cfp00240
Class: Metabolism > Nucleotide metabolism

## Modules complete in this genome
  Pyrimidine ribonucleotide biosynthesis, UMP => UDP/UTP,CDP/CTP (M00052)
  Deoxyribonucleotide biosynthesis, ADP/GDP/CDP/UDP => dATP/dGTP/dCTP/dUTP (M00053)
